A KEGG organism pathway
Organism: Wolbachia endosymbiont of Dirofilaria (Dirofilaria) immitis (Prokaryotes > Bacteria > Alphaproteobacteria > Wolbachia)
The steps and any description are KEGG's general ones. This genome's genes are matched to them by orthology.

Reactions:
* GTP => 2,5-Diamino-6-(5-phospho-D-ribosylamino)pyrimidin-4(3H)-one. GTP + 4 H2O <=> Formate + 2,5-Diamino-6-(5-phospho-D-ribosylamino)pyrimidin-4(3H)-one + 2 Orthophosphate (R00425, EC 3.5.4.25). Catalysed by GTP cyclohydrolase II: ribA (GOY12_02295).
* D-Ribulose 5-phosphate => L-3,4-Dihydroxybutan-2-one 4-phosphate. D-Ribulose 5-phosphate <=> L-3,4-Dihydroxybutan-2-one 4-phosphate + Formate (R07281, EC 4.1.99.12). Catalysed by 3,4-dihydroxy 2-butanone 4-phosphate synthase: ribB (GOY12_01800).
* 5-Amino-6-(1-D-ribitylamino)uracil + L-3,4-Dihydroxybutan-2-one 4-phosphate => 6,7-Dimethyl-8-(D-ribityl)lumazine. 5-Amino-6-(1-D-ribitylamino)uracil + L-3,4-Dihydroxybutan-2-one 4-phosphate <=> 6,7-Dimethyl-8-(D-ribityl)lumazine + 2 H2O + Orthophosphate (R04457, EC 2.5.1.78). Catalysed by 6,7-dimethyl-8-ribityllumazine synthase: GOY12_02235.
* Riboflavin => FMN. ATP + Riboflavin <=> ADP + FMN (R00549, EC 2.7.1.26). Catalysed by riboflavin kinase / FMN adenylyltransferase: ribF (GOY12_00085).
* FMN => FAD. ATP + FMN <=> Diphosphate + FAD (R00161, EC 2.7.7.2). Catalysed by riboflavin kinase / FMN adenylyltransferase: ribF.
* Dimethylallyl phosphate + Reduced FMN => Prenylated FMNH2. Dimethylallyl phosphate + Reduced FMN <=> Prenylated FMNH2 + Orthophosphate (R11225, EC 2.5.1.129). Catalysed by flavin prenyltransferase: GOY12_03210.

This pathway is Riboflavin metabolism - Wolbachia endosymbiont of Dirofilaria (Dirofilaria) immitis.
KEGG pathway wef00740
Class: Metabolism > Metabolism of cofactors and vitamins
